One subsystem of 23973 (SBRG/Pseudomonas_putida_GEMs), a genome-scale metabolic model of an organism or community that the file does not name: 38 reactions and 33 genes.
The model file names no subsystems; reactions are grouped by the subsystem or pathway that their identifiers have in BiGG, VMH, KEGG or MetaCyc, so a group may be only a fragment of its pathway.

- 2-Oxoglutarate + L-Aspartate + O2 → Erythro 3 HydroxyL aspartate + CO2 + Succinate in the cytosol. L Aspartate 3 hydroxylase, encoded by PP_4222.
- L-2,4-Diaminobutanoate + Erythro 3 HydroxyL aspartate + L-Aspartate + Glycine + N5 hydroxyL ornithine + Ornithine + L-Serine → Ferribactin Pputida KT2440 specific + 6 H2O in the cytosol. ferribactin synthase P putida specific, encoded by PP_4219 and PP_4243 and PP_4221 and PP_4220.
- ATP [cytosol] + Fe(III)dicitrate [compartment p] + H2O [cytosol] → ADP [cytosol] + Fe(III)dicitrate [cytosol] + H+ [cytosol] + Phosphate [cytosol]. iron transport from ferric dicitrate via ABC system periplasm, encoded by ((PP_2593 or PP_2594) and PP_2592 and fatB) or (PP_2417 and PP_2416 and PP_2418).
- 2 Citrate + Iron (Fe3+) ⇌ Fe(III)dicitrate in the cytosol. Ferric dicitrate chelation, encoded by PP_s0001.
- Ferredoxin (reduced form 4:2) + 2 Fe(III)dicitrate → 4 Citrate + Ferredoxin (oxidized form 4:2) + 2 Fe2+ in the cytosol. Ferric dicitrate reductase frxr 42, encoded by PP_1638.
- Ferredoxin (reduced form 4:2) + H+ + NADP+ ⇌ Ferredoxin (oxidized form 4:2) + NADPH in the cytosol. ferredoxin oxidoreductase, encoded by (PP_1625 and PP_1638) or (PP_1625 and PP_4646).
- Ferredoxin (reduced form 4:2) + H+ + NAD+ ⇌ Ferredoxin (oxidized form 4:2) + NADH in the cytosol. ferredoxin oxidoreductase, encoded by PP_1625 and PP_4646.
- Ferredoxin oxided form 2Fe 2S + Fe(III)dicitrate → 2 Citrate + Ferredoxin oxided form 2Fe 2S + Fe2+ in the cytosol. Ferric dicitrate reductase frxr 22, encoded by PP_0847 and PP_4646.
- 2 Ferredoxin oxided form 2Fe 2S + H+ + NADP+ ⇌ 2 Ferredoxin oxided form 2Fe 2S + NADPH in the cytosol. ferredoxin oxidoreductase, encoded by PP_0847 and PP_4646.
- 2 Ferredoxin oxided form 2Fe 2S + H+ + NAD+ ⇌ 2 Ferredoxin oxided form 2Fe 2S + NADH in the cytosol. ferredoxin oxidoreductase, encoded by PP_0847 and PP_4646.
- 2 Fe(III)dicitrate + Reduced FMN → 4 Citrate + 2 Fe2+ + FMN + 2 H+ in the cytosol. Ferric dicitrate reductase fmn, encoded by PP_1638 or PP_4646.
- Fe(III)dicitrate + Flavodoxin reduced → 2 Citrate + Fe2+ + Flavodoxin semi oxidized in the cytosol. Ferric dicitrate reductase flxr, encoded by PP_1638 and PP_4628.
- 2 Flavodoxin semi oxidized + NADPH → 2 Flavodoxin reduced + H+ + NADP+ in the cytosol. flavodoxin reductase NADPH, encoded by PP_1638 and PP_4628.
- NADH + O2 + Ornithine → H2O + N5 hydroxyL ornithine + NAD+ in the cytosol. L ornithine 5 monooxygenase, encoded by pvdA.
- Ferribactin Pputida KT2440 specific → Pyoverdine precursor I in the compartment p. Pyoverdine maduration I, encoded by PP_4214 and PP_4215 and PP_4212.
- Pyoverdine precursor I → Pyoverdine P putida specific in the compartment p. Pyoverdine maduration 2, encoded by PP_4213.
- 2 Ferrypyoverdine P putida KT2440 specific + Reduced pyrroloquinoline-quinone ⇌ 2 Fe2+ + 2 H+ + Pyrroloquinoline-quinone + 2 Pyoverdine P putida specific in the compartment p. Ferrypyoverdine dissociation reduction Pputida specific, no gene assigned.
- Ferrypyoverdine ⇌ Fe2+ + Pyoverdine in the compartment p. Ferrypyoverdine dissociation reduction, no gene assigned.
- ATP [cytosol] + H2O [cytosol] + Pyoverdine [compartment p] → ADP [cytosol] + H+ [cytosol] + Phosphate [cytosol] + Pyoverdine [extracellular space]. Pyoverdine export system, encoded by PP_4211 and PP_4209 and PP_4210.
- Iron (Fe3+) + Pyoverdine ⇌ Ferrypyoverdine in the extracellular space. Ferripyoverdine complex formation, encoded by PP_s0001.
- Ferrypyoverdine [extracellular space] + H+ [compartment p] → Ferrypyoverdine [compartment p] + H+ [cytosol]. Ferrypioverdine no specific Ton dependent transport, encoded by (PP_0669 and PP_5306 and PP_5307 and PP_5308) or (PP_4217 and PP_5306 and PP_5307 and PP_5308) or (PP_0535 and PP_5306 and PP_5307 and PP_5308).
- ATP [cytosol] + H2O [cytosol] + Pyoverdine P putida specific [compartment p] → ADP [cytosol] + H+ [cytosol] + Phosphate [cytosol] + Pyoverdine P putida specific [extracellular space]. Pyoverdine export system, encoded by PP_4211 and PP_4209 and PP_4210.
- Iron (Fe3+) + Pyoverdine P putida specific ⇌ Ferrypyoverdine P putida KT2440 specific in the extracellular space. Ferripyoverdine complex formation P putida KT2440 specific, encoded by PP_s0001.
- Ferrypyoverdine P putida KT2440 specific [extracellular space] + H+ [compartment p] → Ferrypyoverdine P putida KT2440 specific [compartment p] + H+ [cytosol]. Ferrypioverdine Pputida specific Ton dependent transport, encoded by (PP_0669 and PP_5306 and PP_5307 and PP_5308) or (PP_4217 and PP_5306 and PP_5307 and PP_5308) or (PP_0535 and PP_5306 and PP_5307 and PP_5308).
- FADH2 + 2 Iron(III) chelated carboxymycobactin T (R=8 carbon, final carbon is carboxyl group) → 2 Carboxymycobactin T (R=8 carbon, final carbon is carboxyl group) + FAD + 2 Fe2+ + 2 H+ in the cytosol. carboxymycobactin reductase fadh, no gene assigned.
- Carboxymycobactin T (R=8 carbon, final carbon is carboxyl group) [cytosol] + H+ [compartment p] → Carboxymycobactin T (R=8 carbon, final carbon is carboxyl group) [compartment p] + H+ [cytosol]. carboxymycobactin secretion to periplasm, no gene assigned.
- Carboxymycobactin T (R=8 carbon, final carbon is carboxyl group) [compartment p] + H+ [compartment p] → Carboxymycobactin T (R=8 carbon, final carbon is carboxyl group) [extracellular space] + H+ [cytosol]. carboxymycobactin secretion to extracellular, no gene assigned.
- Carboxymycobactin T (R=8 carbon, final carbon is carboxyl group) + Iron (Fe3+) → Iron(III) chelated carboxymycobactin T (R=8 carbon, final carbon is carboxyl group) in the extracellular space. carboxymycobactin Fe loading reaction spontaneous, encoded by PP_s0001.
- Iron(III) chelated carboxymycobactin T (R=8 carbon, final carbon is carboxyl group) [extracellular space] + H+ [compartment p] → Iron(III) chelated carboxymycobactin T (R=8 carbon, final carbon is carboxyl group) [compartment p] + H+ [cytosol]. carboxymycobactin transport via ton system extracellular, encoded by PP_2590 and PP_5306 and PP_5307 and PP_5308.
- ATP [cytosol] + Iron(III) chelated carboxymycobactin T (R=8 carbon, final carbon is carboxyl group) [compartment p] + H2O [cytosol] → ADP [cytosol] + Iron(III) chelated carboxymycobactin T (R=8 carbon, final carbon is carboxyl group) [cytosol] + H+ [cytosol] + Phosphate [cytosol]. carboxymycobactin transport via ABC system periplasm, encoded by ((PP_2593 or PP_2594) and PP_2592 and fatB) or (PP_2417 and PP_2416 and PP_2418).
- 2 Iron(III) chelated carboxymycobactin T (R=8 carbon, final carbon is carboxyl group) + Reduced FMN → 2 Carboxymycobactin T (R=8 carbon, final carbon is carboxyl group) + 2 Fe2+ + FMN + 2 H+ in the cytosol. carboxymycobactin reductase fmn, no gene assigned.
- FADH2 + 2 Iron III chelated mycobactin T → FAD + 2 Fe2+ + 2 H+ + 2 Mycobactin T in the cytosol. mycobactin reductase fadh, no gene assigned.
- H+ [compartment p] + Mycobactin T [cytosol] → H+ [cytosol] + Mycobactin T [compartment p]. mycobactin secretion to periplasm, no gene assigned.
- H+ [compartment p] + Mycobactin T [compartment p] → H+ [cytosol] + Mycobactin T [extracellular space]. mycobactin secretion to extracellular, no gene assigned.
- Iron (Fe3+) + Mycobactin T → Iron III chelated mycobactin T in the extracellular space. mycobactin Fe loading reaction spontaneous, encoded by PP_s0001.
- Iron III chelated mycobactin T [extracellular space] + H+ [compartment p] → Iron III chelated mycobactin T [compartment p] + H+ [cytosol]. mycobactin transport via ton system extracellular, encoded by PP_2590 and PP_5306 and PP_5307 and PP_5308.
- ATP [cytosol] + Iron III chelated mycobactin T [compartment p] + H2O [cytosol] → ADP [cytosol] + Iron III chelated mycobactin T [cytosol] + H+ [cytosol] + Phosphate [cytosol]. mycobactin transport via ABC system periplasm, encoded by ((PP_2593 or PP_2594) and PP_2592 and fatB) or (PP_2417 and PP_2416 and PP_2418).
- 2 Iron III chelated mycobactin T + Reduced FMN → 2 Fe2+ + FMN + 2 H+ + 2 Mycobactin T in the cytosol. mycobactin reductase fmn, no gene assigned.

Genes: PP_4222, PP_2593, PP_2594, PP_2592, fatB, PP_2417, PP_2416, PP_2418, PP_s0001, PP_2590, PP_5306, PP_5307, PP_5308, PP_4219, PP_4243, PP_4221, PP_4220, PP_1638, PP_0847, PP_4646, PP_4628, PP_0669, PP_4217, PP_0535, PP_1625, pvdA, PP_4211, PP_4209, PP_4210, PP_4214, PP_4215, PP_4212, PP_4213

Subsystem: Iron uptake and metabolism